Carbapenem biosynthesis - Bifidobacterium animalis subsp. lactis V9
KEGG pathway blv00332
Organism: Bifidobacterium animalis subsp. lactis V9 (Prokaryotes > Bacteria > Actinomycetota > Bifidobacterium)
The steps and any description are KEGG's general ones. This genome's genes are matched to them by orthology.
Class: Metabolism > Biosynthesis of other secondary metabolites

Reactions:
  L-Glutamate => L-Glutamyl 5-phosphate. ATP + L-Glutamate <=> ADP + L-Glutamyl 5-phosphate (R00239, EC 2.7.2.11). Catalysed by glutamate 5-kinase: BalV_0296.
  L-Glutamyl 5-phosphate => L-Glutamate 5-semialdehyde. L-Glutamate 5-semialdehyde + Orthophosphate + NADP+ <=> L-Glutamyl 5-phosphate + NADPH + H+ (R03313, EC 1.2.1.41). Catalysed by glutamate-5-semialdehyde dehydrogenase: BalV_0716.
